Glyoxylate and dicarboxylate metabolism in an organism or community that the file does not name
Subsystem of Model Exported from COBRA Toolbox (emilpaulitz/PCM), a genome-scale metabolic model of an organism or community that the file does not name. It holds 13 reactions and 5 genes.

- 2 Hydrogen peroxide + 0.44804 prot_standard -> 2 H2O, water + O2, oxygen in the chloroplast. hydrogen-peroxide:hydrogen-peroxide oxidoreductase (EC 1.11.1.21, 1.11.1.6), no gene assigned. Imported from aragem model, gpr from Uniprot
- H2O, water + [FA0705] CoA 2:0 [Acetyl coenzyme A] + Oxaloacetate + 0.44804 prot_standard -> H+, proton + Citrate + Coenzyme A in the chloroplast. acetyl-CoA:oxaloacetate C-acetyltransferase (thioester-hydrolysing) (EC 2.3.3.1, 2.3.3.3, 2.3.3.5, 2.3.3.16), no gene assigned.
- alpha-Ketoglutarate, 2-Oxoglutarate + Glutamine + 2 H+, proton + 2 Reduced ferredoxin + 0.30047 prot_G00590 -> 2 Glutamate + 2 Oxidized ferredoxin in the chloroplast. L-glutamate:ferredoxin oxidoreductase (transaminating) (EC 1.4.7.1), encoded by ATAre_6_2G39970.
- alpha-Ketoglutarate, 2-Oxoglutarate + Glutamine + 2 H+, proton + 2 Reduced ferredoxin + 0.298901 prot_G01358 -> 2 Glutamate + 2 Oxidized ferredoxin in the chloroplast. L-glutamate:ferredoxin oxidoreductase (transaminating) (EC 1.4.7.1), encoded by ATAre_6_5G13010.
- alpha-Ketoglutarate, 2-Oxoglutarate + Glutamine + 2 H+, proton + 2 Reduced ferredoxin + 0.409446 prot_G01395 -> 2 Glutamate + 2 Oxidized ferredoxin in the chloroplast. L-glutamate:ferredoxin oxidoreductase (transaminating) (EC 1.4.7.1), encoded by ATAre_6_5G51700.
- Citrate + 4.7337 prot_G00498 -> H2O, water + cis-Aconitate in the chloroplast. citrate hydro-lyase (cis-aconitate-forming) (EC 4.2.1.3), encoded by ATAre_6_2G13640.
- H2O, water + 10-Formyltetrahydrofolate + 0.44804 prot_standard -> Formate + H+, proton + 5,6,7,8-Tetrahydrofolate in the chloroplast. 10-formyltetrahydrofolate amidohydrolase (EC 3.5.1.10), no gene assigned. Evidence and GPR from Uniprot or BRENDA
- H2O, water + cis-Aconitate + 4.82473 prot_G00498 -> Citrate in the chloroplast. citrate hydro-lyase (cis-aconitate-forming) (reversible) (EC 4.2.1.3), encoded by ATAre_6_2G13640.
- H2O, water + cis-Aconitate + 4.82473 prot_G00498 -> Isocitrate in the chloroplast. isocitrate hydro-lyase (cis-aconitate-forming) (reversible) (EC 4.2.1.3), encoded by ATAre_6_2G13640.
- Isocitrate + 22.8078 prot_G00498 -> H2O, water + cis-Aconitate in the chloroplast. isocitrate hydro-lyase (cis-aconitate-forming) (EC 4.2.1.3), encoded by ATAre_6_2G13640.
- Acetate + Adenosine 5-triphosphate + Coenzyme A + 0.44804 prot_standard -> Adenosine 5-monophosphate + Diphosphate, Pyrophosphate + [FA0705] CoA 2:0 [Acetyl coenzyme A] in the chloroplast. Acetate:CoA ligase (AMP-forming) (EC 6.2.1.1), no gene assigned.
- Nicotinamide adenine dinucleotide - reduced + Hydroxypyruvate + 0.44804 prot_standard -> Glycerate + Nicotinamide adenine dinucleotide in the chloroplast. D-glycerate:NAD+ 2-oxidoreductase (EC 1.1.1.26, 1.1.1.29, 1.1.1.81), no gene assigned. Imported from aragem model, gpr from Uniprot
- Nicotinamide adenine dinucleotide phosphate - reduced + Hydroxypyruvate + 0.161457 prot_F4I907 -> Nicotinamide adenine dinucleotide phosphate + Glycerate in the chloroplast. D-glycerate:NADP+ 2-oxidoreductase (EC 1.1.1.79, 1.1.1.81), encoded by At1g17650. Imported from aragem model, gpr from Uniprot